SRR9275304.asm1 (Gibbons-Lab/2021_microbiome_course_data): Starch and sucrose metabolism
Organism: an organism or community that the file does not name
13 reactions and 12 genes.
The model file names no subsystems; reactions are grouped by the subsystem or pathway that their identifiers have in BiGG, VMH, KEGG or MetaCyc, so a group may be only a fragment of its pathway.

1. Beta-glucosidase, EC 3.2.1.21, 3.2.1.74
   Cellobiose + H2O ⇌ 2 D-Glucose  (cytosol)
   Genes: k141_37_32 or k141_37_54

2. Maltose 6  phosphate glucosidase, EC 3.2.1.122
   H2O + Maltose 6'-phosphate ⇌ D-Glucose 6-phosphate + D-Glucose  (cytosol)

3. FFSD_2
   H2O + Sucrose 6-phosphate → Beta-D-fructose + D-Glucose 6-phosphate  (cytosol)
   Genes: k141_37_207

4. Glycogen synthase  ADPGlc   4 units
   4 ADPglucose → 4 ADP + Glycogen 4 units linear glucan + 4 H+  (cytosol)

5. 1 4 alpha glucan branching enzyme  glyg4n   bglyg4n
   Glycogen 4 units linear glucan → Branching glycogen 4 units  (cytosol)
   Genes: k141_38_156

6. Glycogen phosphorylase  4 units
   Branching glycogen 4 units + 4 Phosphate → 4 D-Glucose 1-phosphate  (cytosol)
   Genes: k141_11_26

7. Glycogen debranching enzyme  bglyg4n   glyg4n
   Branching glycogen 4 units → Glycogen 4 units linear glucan  (cytosol)
   Genes: k141_38_173

8. Glycogen phosphorylase  4 units
   Glycogen 4 units linear glucan + 4 Phosphate → 4 D-Glucose 1-phosphate  (cytosol)
   Genes: k141_11_26

9. Isoamylase
   Branching glycogen 4 units + H2O → Maltotetraose  (cytosol)
   Genes: k141_38_173

10. RXN-12960
   ATP + Maltose ⇌ ADP + H+ + Alpha-maltose 1-phosphate  (cytosol)
   Genes: k141_45_57

11. Maltosyltransferase  4 units specific
   2 Alpha-maltose 1-phosphate → Glycogen 4 units linear glucan + 2 Phosphate  (cytosol)
   Genes: k141_31_46

12. Alpha glucosidase, EC 3.2.1.20
   H2O + Maltose → 2 D-Glucose  (cytosol)
   Genes: k141_37_162 or k141_4_3 or k141_4_5

13. MNXR86162
   Maltose + Phosphate → H2O + Maltose 6'-phosphate  (cytosol)
   Genes: k141_27_3

Genes: k141_37_32, k141_37_54, k141_37_207, k141_38_156, k141_11_26, k141_38_173, k141_45_57, k141_37_162, k141_4_3, k141_4_5, k141_31_46, k141_27_3